Reactions with no subsystem in an organism or community that the file does not name (part 2 of 3)
Subsystem of Klebsiella_SEED_model (itsamit/GCM), a genome-scale metabolic model of an organism or community that the file does not name. It holds 473 reactions and 292 genes.

168. 10-methyl-3-hydroxy-dodecanoyl-ACP hydro-lyase, EC 4.2.1.0
   10-methyl-3-hydroxy-dodecanoyl-ACP → 10-methyl-trans-dodec-2-enoyl-ACP + H2O  (cytosol_0)
   Genes: unknown gene

169. 10-methyl-trans-dodec-2-enoyl-ACP:NAD+ oxidoreductase (A-specific), EC 1.3.1.0
   NADH + H+ + 10-methyl-trans-dodec-2-enoyl-ACP → NAD + 10-methyl-dodecanoyl-ACP  (cytosol_0)
   Genes: fig|6666666.1000593.peg.3171

170. 10-methyl-dodecanoyl-ACP:malonyl-[acyl-carrier-protein] C-acyltransferase (decarboxylating), EC 2.3.1.0
   Malonyl-acyl-carrierprotein- + 10-methyl-dodecanoyl-ACP → CO2 + ACP + 12-methyl-3-oxo-tetra-decanoyl-ACP  (cytosol_0)
   Genes: fig|6666666.1000593.peg.2915 and fig|6666666.1000593.peg.2919

171. 12-methyl-3-oxo-tetra-decanoyl-ACP:NADP+ oxidoreductase, EC 1.1.1.0
   NADPH + 12-methyl-3-oxo-tetra-decanoyl-ACP + H+ → NADP + 12-methyl-3-hydroxy-tetra-decanoyl-ACP  (cytosol_0)
   Genes: unknown gene

172. 12-methyl-3-hydroxy-tetra-decanoyl-ACP hydro-lyase, EC 4.2.1.0
   12-methyl-3-hydroxy-tetra-decanoyl-ACP → 12-methyl-trans-tetra-dec-2-enoyl-ACP + H2O  (cytosol_0)
   Genes: unknown gene

173. 12-methyl-trans-tetra-dec-2-enoyl-ACP:NAD+ oxidoreductase (A-specific), EC 1.3.1.0
   NADH + H+ + 12-methyl-trans-tetra-dec-2-enoyl-ACP → NAD + 12-methyl-tetra-decanoyl-ACP  (cytosol_0)
   Genes: fig|6666666.1000593.peg.3171

174. 12-methyl-tetra-decanoyl-ACP:malonyl-[acyl-carrier-protein] C-acyltransferase (decarboxylating), EC 2.3.1.0
   Malonyl-acyl-carrierprotein- + 12-methyl-tetra-decanoyl-ACP → CO2 + ACP + 14-methyl-3-oxo-hexa-decanoyl-ACP  (cytosol_0)
   Genes: fig|6666666.1000593.peg.2915 and fig|6666666.1000593.peg.2919

175. 14-methyl-3-oxo-hexa-decanoyl-ACP:NADP+ oxidoreductase, EC 1.1.1.0
   NADPH + 14-methyl-3-oxo-hexa-decanoyl-ACP + H+ → NADP + 14-methyl-3-hydroxy-hexa-decanoyl-ACP  (cytosol_0)
   Genes: unknown gene

176. 14-methyl-3-hydroxy-hexa-decanoyl-ACP hydro-lyase, EC 4.2.1.0
   14-methyl-3-hydroxy-hexa-decanoyl-ACP → H2O + 14-methyl-trans-hexa-dec-2-enoyl-ACP  (cytosol_0)
   Genes: unknown gene

177. 14-methyl-trans-hexa-dec-2-enoyl-ACP:NAD+ oxidoreductase (A-specific), EC 1.3.1.0
   NADH + H+ + 14-methyl-trans-hexa-dec-2-enoyl-ACP → NAD + 14-methyl-hexa-decanoyl-ACP  (cytosol_0)
   Genes: fig|6666666.1000593.peg.3171

178. 4-methyl-pentanoyl-ACP:malonyl-[acyl-carrier-protein] C-acyltransferase (decarboxylating), EC 2.3.1.0
   Malonyl-acyl-carrierprotein- + 4-methyl-pentanoyl-ACP → CO2 + ACP + 6-methyl-3-oxo-heptanoyl-ACP  (cytosol_0)
   Genes: fig|6666666.1000593.peg.2915 and fig|6666666.1000593.peg.2919

179. 6-methyl-heptanoyl-ACP:malonyl-[acyl-carrier-protein] C-acyltransferase (decarboxylating), EC 2.3.1.0
   Malonyl-acyl-carrierprotein- + 6-methyl-heptanoyl-ACP → CO2 + ACP + 8-methyl-3-oxo-nonanoyl-ACP  (cytosol_0)
   Genes: fig|6666666.1000593.peg.2915 and fig|6666666.1000593.peg.2919

180. 12-methyl-tridecanoyl-ACP:malonyl-[acyl-carrier-protein] C-acyltransferase (decarboxylating), EC 2.3.1.0
   Malonyl-acyl-carrierprotein- + 12-methyl-tridecanoyl-ACP → CO2 + ACP + 14-methyl-3-oxo-pentadecanoyl-ACP  (cytosol_0)
   Genes: fig|6666666.1000593.peg.2915 and fig|6666666.1000593.peg.2919

181. 5-methyl-hexanoyl-ACP:malonyl-[acyl-carrier-protein] C-acyltransferase (decarboxylating), EC 2.3.1.0
   Malonyl-acyl-carrierprotein- + 5-methyl-hexanoyl-ACP → CO2 + ACP + 7-methyl-3-oxo-octanoyl-ACP  (cytosol_0)
   Genes: fig|6666666.1000593.peg.2919 and fig|6666666.1000593.peg.2915

182. 7-methyl-3-oxo-octanoyl-ACP:NADP+ oxidoreductase, EC 1.1.1.0
   7-methyl-3-oxo-octanoyl-ACP + H+ + NADPH → 7-methyl-3-hydroxy-octanoyl-ACP + NADP  (cytosol_0)
   Genes: unknown gene

183. 7-methyl-3-hydroxy-octanoyl-ACP hydro-lyase, EC 4.2.1.0
   7-methyl-3-hydroxy-octanoyl-ACP → 7-methyl-trans-oct-2-enoyl-ACP + H2O  (cytosol_0)
   Genes: unknown gene

184. 7-methyl-trans-oct-2-enoyl-ACP:NAD+ oxidoreductase (A-specific), EC 1.3.1.0
   NADH + H+ + 7-methyl-trans-oct-2-enoyl-ACP → NAD + 7-methyl-octanoyl-ACP  (cytosol_0)
   Genes: fig|6666666.1000593.peg.3171

185. 4-methyl-hexanoyl-ACP:malonyl-[acyl-carrier-protein] C-acyltransferase (decarboxylating), EC 2.3.1.0
   Malonyl-acyl-carrierprotein- + 4-methyl-hexanoyl-ACP → CO2 + ACP + 6-methyl-3-oxo-octanoyl-ACP  (cytosol_0)
   Genes: fig|6666666.1000593.peg.2915 and fig|6666666.1000593.peg.2919

186. 6-methyl-3-oxo-octanoyl-ACP:NADP+ oxidoreductase, EC 1.1.1.0
   6-methyl-3-oxo-octanoyl-ACP + H+ + NADPH → NADP + 6-methyl-3-hydroxy-octanoyl-ACP  (cytosol_0)
   Genes: unknown gene

187. 6-methyl-3-hydroxy-octanoyl-ACP hydro-lyase, EC 4.2.1.0
   6-methyl-3-hydroxy-octanoyl-ACP → 6-methyl-trans-oct-2-enoyl-ACP + H2O  (cytosol_0)
   Genes: unknown gene

188. 6-methyl-trans-oct-2-enoyl-ACP:NAD+ oxidoreductase (A-specific), EC 1.3.1.0
   NADH + H+ + 6-methyl-trans-oct-2-enoyl-ACP → NAD + 6-methyl-octanoyl-ACP  (cytosol_0)
   Genes: fig|6666666.1000593.peg.3171

189. 3-Oxooctodecanoyl-ACP:malonyl-[acyl-carrier-protein] C-acyltransferase (decarboxylating), EC 2.3.1.0
   hexadecanoyl-acp + Malonyl-acyl-carrierprotein- → CO2 + ACP + 3-Oxooctodecanoyl-ACP  (cytosol_0)
   Genes: fig|6666666.1000593.peg.2915 and fig|6666666.1000593.peg.2919

190. 8-methyl-nonanoyl-ACP:malonyl-[acyl-carrier-protein] C-acyltransferase (decarboxylating), EC 2.3.1.0
   Malonyl-acyl-carrierprotein- + 8-methyl-nonanoyl-ACP → CO2 + ACP + 10-methyl-3-oxo-undecanoyl-ACP  (cytosol_0)
   Genes: fig|6666666.1000593.peg.2915 and fig|6666666.1000593.peg.2919

191. 10-methyl-undecanoyl-ACP:malonyl-[acyl-carrier-protein] C-acyltransferase (decarboxylating), EC 2.3.1.0
   Malonyl-acyl-carrierprotein- + 10-methyl-undecanoyl-ACP → CO2 + ACP + 12-methyl-3-oxo-tridecanoyl-ACP  (cytosol_0)
   Genes: fig|6666666.1000593.peg.2915 and fig|6666666.1000593.peg.2919

192. 5-methyl-3-oxo-hexanoyl-ACP:NADP+ oxidoreductase, EC 1.1.1.0
   H+ + 5-methyl-3-oxo-hexanoyl-ACP + NADPH → 5-methyl-3-hydroxy-hexanoyl-ACP + NADP  (cytosol_0)
   Genes: unknown gene

193. 5-methyl-3-hydroxy-hexanoyl-ACP hydro-lyase, EC 4.2.1.0
   5-methyl-3-hydroxy-hexanoyl-ACP → H2O + 5-methyl-trans-hex-2-enoyl-ACP  (cytosol_0)
   Genes: unknown gene

194. 5-methyl-trans-hex-2-enoyl-ACP:NAD+ oxidoreductase (A-specific), EC 1.3.1.0
   NADH + H+ + 5-methyl-trans-hex-2-enoyl-ACP → NAD + 5-methyl-hexanoyl-ACP  (cytosol_0)
   Genes: fig|6666666.1000593.peg.3171

195. 4-methyl-3-oxo-hexanoyl-ACP:NADP+ oxidoreductase, EC 1.1.1.0
   H+ + 4-methyl-3-oxo-hexanoyl-ACP + NADPH → 4-methyl-3-hydroxy-hexanoyl-ACP + NADP  (cytosol_0)
   Genes: unknown gene

196. 4-methyl-3-hydroxy-hexanoyl-ACP hydro-lyase, EC 4.2.1.0
   4-methyl-3-hydroxy-hexanoyl-ACP → 4-methyl-trans-hex-2-enoyl-ACP + H2O  (cytosol_0)
   Genes: unknown gene

197. 4-methyl-trans-hex-2-enoyl-ACP:NAD+ oxidoreductase (A-specific), EC 1.3.1.0
   NADH + H+ + 4-methyl-trans-hex-2-enoyl-ACP → NAD + 4-methyl-hexanoyl-ACP  (cytosol_0)
   Genes: fig|6666666.1000593.peg.3171

198. Lysophospholipase L1 (2-acylglycerophosphotidate, n-C18:0) (periplasm), EC 3.1.1.5
   H2O + 1-octadecanoyl-sn-glycerol ⇌ H+ + Glycerol-3-phosphate + ocdca  (cytosol_0)
   Genes: fig|6666666.1000593.peg.764

199. Phosphatidylglycerol synthase (n-C16:0), EC 2.7.8.5
   Glycerol-3-phosphate + CDP-1,2-dihexadecanoylglycerol ⇌ CMP + Phosphatidylglycerophosphate  (cytosol_0)
   Genes: fig|6666666.1000593.peg.4015

200. phosphatidylglycerol phosphate phosphatase (n-C16:0), EC 3.1.3.27
   H2O + Phosphatidylglycerophosphate → Phosphate + H+ + Phosphatidylglycerol  (cytosol_0)
   Genes: fig|6666666.1000593.peg.2202 or fig|6666666.1000593.peg.3160

201. Phosphatidylglycerol synthase (n-C18:1), EC 2.7.8.5
   Glycerol-3-phosphate + CDP-1,2-dioctadec-11-enoylglycerol ⇌ CMP + Phosphatidylglycerophosphate  (cytosol_0)
   Genes: fig|6666666.1000593.peg.4015

202. phosphatidylglycerol phosphate phosphatase (n-C18:1), EC 3.1.3.27
   H2O + Phosphatidylglycerophosphate → Phosphate + H+ + Phosphatidylglycerol  (cytosol_0)
   Genes: fig|6666666.1000593.peg.2202 or fig|6666666.1000593.peg.3160

203. Lysophospholipase L2 (2-acylglycerophosphotidate, n-C18:0), EC 3.1.1.5
   H2O + 2-octadecanoyl-sn-glycerol ⇌ 2 H+ + Glycerol-3-phosphate + ocdca  (cytosol_0)
   Genes: fig|6666666.1000593.peg.764

204. isohexadecanoyl-CDPdiacylglycerol:sn-glycerol-3-phosphate 3-phosphatidyltransferase, EC 2.7.8.5
   Glycerol-3-phosphate + CDP-1,2-diisohexadecanoylglycerol ⇌ CMP + Diisohexadecanoylphosphatidylglycerophosphate  (cytosol_0)
   Genes: fig|6666666.1000593.peg.4015

205. isohexadecanoyl-Phosphatidylglycerophosphate phosphohydrolase, EC 3.1.3.27
   H2O + Diisohexadecanoylphosphatidylglycerophosphate → Phosphate + H+ + Diisohexadecanoylphosphatidylglycerol  (cytosol_0)
   Genes: fig|6666666.1000593.peg.2202 or fig|6666666.1000593.peg.3160

206. Lysophospholipase L2 (2-acylglycerophosphotidate, n-C16:1), EC 3.1.1.5
   H2O + 2-hexadec-9-enoyl-sn-glycerol ⇌ 2 H+ + Glycerol-3-phosphate + hexadecenoate  (cytosol_0)
   Genes: fig|6666666.1000593.peg.764

207. glycerol-3-phosphate dehydrogenase (menaquinone-8), EC 1.1.99.5
   Glycerol-3-phosphate + Menaquinone → Glycerone-phosphate + Menaquinol  (cytosol_0)
   Genes: fig|6666666.1000593.peg.1370 or (fig|6666666.1000593.peg.4373 and fig|6666666.1000593.peg.4372)

208. Glycerone phosphate phosphohydrolase (alkaline optimum), EC 3.1.3.1, 3.1.3.2
   H2O + Glycerone-phosphate → Phosphate + Glycerone  (cytosol_0)
   Genes: fig|6666666.1000593.peg.2156

209. fumarate reductase, EC 1.3.99.1
   Fumarate + Menaquinol ⇌ Succinate + Menaquinone  (cytosol_0)
   Genes: fig|6666666.1000593.peg.2461 or (fig|6666666.1000593.peg.2459 and unknown gene and fig|6666666.1000593.peg.554 and fig|6666666.1000593.peg.556 and fig|6666666.1000593.peg.2460 and fig|6666666.1000593.peg.557) or (fig|6666666.1000593.peg.2461 and fig|6666666.1000593.peg.2462)

210. protoporphyrinogen oxidase (anaerobic), EC 1.3.3.4
   3 Fumarate + ProtoporphyrinogenIX ⇌ 3 Succinate + Protoporphyrin  (cytosol_0)
   Genes: fig|6666666.1000593.peg.735

211. fumarate reductase, EC 1.3.99.1
   Fumarate + 2-Demethylmenaquinol ⇌ Succinate + 2-Demethylmenaquinone  (cytosol_0)
   Genes: fig|6666666.1000593.peg.2461 or (fig|6666666.1000593.peg.554 and fig|6666666.1000593.peg.556 and fig|6666666.1000593.peg.2460 and fig|6666666.1000593.peg.2459 and unknown gene and fig|6666666.1000593.peg.557) or (fig|6666666.1000593.peg.2461 and fig|6666666.1000593.peg.2462)

212. Peptide L aspartate 2 oxoglutarate oxygen oxidoreductase 3 hydroxylating, EC 1.14.11.16
   O2 + 2-Oxoglutarate + Peptide L-aspartate ⇌ CO2 + Succinate + Peptide 3-hydroxy-L-aspartate  (cytosol_0)
   Genes: fig|6666666.1000593.peg.4860

213. quinone reductase, EC 1.6.5.2, 1.6.5.3
   NADH + H+ + 2-Demethylmenaquinone → NAD + 2-Demethylmenaquinol  (cytosol_0)
   Genes: fig|6666666.1000593.peg.3257

214. S-adenosylmethione:2-demethylmenaquinone methyltransferase
   S-Adenosyl-L-methionine + 2-Demethylmenaquinone → S-Adenosyl-homocysteine + Menaquinone + H+  (cytosol_0)
   Genes: unknown gene

215. S-Adenosyl-L-methionine:calmodulin-L-lysine N6-methyltransferase, EC 2.1.1.60
   S-Adenosyl-L-methionine + Calmodulin L-lysine ⇌ S-Adenosyl-homocysteine + H+ + Calmodulin N6-methyl-L-lysine  (cytosol_0)
   Genes: fig|6666666.1000593.peg.4365

216. S Adenosyl L methionine unsaturated phospholipid methyltransferase methenylating, EC 2.1.1.16
   S-Adenosyl-L-methionine + Phospholipid olefinic fatty acid ⇌ S-Adenosyl-homocysteine + H+ + Phospholipid methylene fatty acid  (cytosol_0)
   Genes: fig|6666666.1000593.peg.754

217. NADH dehydrogenase (menaquinone-8 & 0 protons), EC 1.6.5.3
   NADH + H+ + Menaquinone → NAD + Menaquinol  (cytosol_0)
   Genes: fig|6666666.1000593.peg.3257

218. Malate dehydrogenase (menaquinone 8 as acceptor), EC 1.1.99.16
   L-Malate + Menaquinone → Oxaloacetate + Menaquinol  (cytosol_0)
   Genes: fig|6666666.1000593.peg.4350 or fig|6666666.1000593.peg.1875

219. L-Lactate dehydrogenase (menaquinone), EC 1.1.2.3
   L-Lactate + Menaquinone → Pyruvate + Menaquinol  (cytosol_0)
   Genes: fig|6666666.1000593.peg.1222 or fig|6666666.1000593.peg.3533

220. pyruvate ferredoxin oxidoreductase, EC 1.2.7.1
   CO2 + Acetyl-CoA + H+ + Reducedferredoxin ⇌ CoA + Pyruvate + Oxidizedferredoxin  (cytosol_0)
   Genes: fig|6666666.1000593.peg.3244

221. 2-Acetolactate pyruvate-lyase (carboxylating), EC 2.2.1.6
   TPP + ALCTT ⇌ Pyruvate + 2-Hydroxyethyl-ThPP  (cytosol_0)
   Genes: (fig|6666666.1000593.peg.200 or fig|6666666.1000593.peg.828 or fig|6666666.1000593.peg.1070) and (fig|6666666.1000593.peg.1071 or fig|6666666.1000593.peg.827 or fig|6666666.1000593.peg.199)

222. (S)-2-Aceto-2-hydroxybutanoate pyruvate-lyase (carboxylating), EC 2.2.1.6
   2-Oxobutyrate + 2-Hydroxyethyl-ThPP ⇌ TPP + 2-Aceto-2-hydroxybutanoate  (cytosol_0)
   Genes: (fig|6666666.1000593.peg.200 or fig|6666666.1000593.peg.1070 or fig|6666666.1000593.peg.828) and (fig|6666666.1000593.peg.1071 or fig|6666666.1000593.peg.827 or fig|6666666.1000593.peg.199)

223. Ferredoxin:NADP+ oxidoreductase, EC 1.18.1.2
   NADP + H+ + Reducedferredoxin ⇌ NADPH + Oxidizedferredoxin  (cytosol_0)
   Genes: fig|6666666.1000593.peg.1176

224. Phosphatidylglycerol synthase (n-C18:0), EC 2.7.8.5
   Glycerol-3-phosphate + CDP-1,2-dioctadecanoylglycerol ⇌ CMP + Phosphatidylglycerophosphate  (cytosol_0)
   Genes: fig|6666666.1000593.peg.4015

225. phosphatidylglycerol phosphate phosphatase (n-C18:0), EC 3.1.3.27
   H2O + Phosphatidylglycerophosphate → Phosphate + H+ + Phosphatidylglycerol  (cytosol_0)
   Genes: fig|6666666.1000593.peg.2202 or fig|6666666.1000593.peg.3160

226. Lysophospholipase L2 (2-acylglycerophosphotidate, n-C16:0), EC 3.1.1.5
   H2O + 2-hexadecanoyl-sn-glycerol ⇌ 2 H+ + Glycerol-3-phosphate + Palmitate  (cytosol_0)
   Genes: fig|6666666.1000593.peg.764

227. glycerol-3-phosphate acyltransferase (C14:0), EC 2.3.1.15
   Glycerol-3-phosphate + Myristoyl-ACP → ACP + 1-tetradecanoyl-sn-glycerol  (cytosol_0)
   Genes: fig|6666666.1000593.peg.661

228. glycerol-3-phosphate acyltransferase (C18:1), EC 2.3.1.15
   2 H+ + Glycerol-3-phosphate + Octadecenoyl-ACP → ACP + 1-octadec-11-enoyl-sn-glycerol  (cytosol_0)
   Genes: fig|6666666.1000593.peg.661

229. Phosphatidylglycerol synthase (n-C14:1), EC 2.7.8.5
   Glycerol-3-phosphate + CDP-1,2-ditetradec-7-enoylglycerol ⇌ CMP + Phosphatidylglycerophosphate  (cytosol_0)
   Genes: fig|6666666.1000593.peg.4015

230. phosphatidylglycerol phosphate phosphatase (n-C14:1), EC 3.1.3.27
   H2O + Phosphatidylglycerophosphate → Phosphate + H+ + Phosphatidylglycerol  (cytosol_0)
   Genes: fig|6666666.1000593.peg.2202 or fig|6666666.1000593.peg.3160

231. Lysophospholipase L2 (2-acylglycerophosphotidate, n-C14:0), EC 3.1.1.5
   H2O + 2-tetradecanoyl-sn-glycerol ⇌ 2 H+ + Glycerol-3-phosphate + Myristic  (cytosol_0)
   Genes: fig|6666666.1000593.peg.764

232. glycerol-3-phosphate acyltransferase (C14:1), EC 2.3.1.15
   2 H+ + Glycerol-3-phosphate + Tetradecenoyl-ACP → ACP + 1-tetradec-7-enoyl-sn-glycerol  (cytosol_0)
   Genes: fig|6666666.1000593.peg.661

233. Lysophospholipase L1 (2-acylglycerophosphotidate, n-C14:1) (periplasm), EC 3.1.1.5
   H2O + 1-tetradec-7-enoyl-sn-glycerol → 2 H+ + Glycerol-3-phosphate + tetradecenoate  (cytosol_0)
   Genes: fig|6666666.1000593.peg.764

234. glycerol 3 phosphate acyl coa acyltransferase 16 0, EC 2.3.1.15
   H+ + Glycerol-3-phosphate + Palmitoyl-CoA → CoA + 1-hexadecanoyl-sn-glycerol  (cytosol_0)
   Genes: fig|6666666.1000593.peg.661

235. Phosphatidylglycerol synthase (n-C14:0), EC 2.7.8.5
   Glycerol-3-phosphate + CDP-1,2-ditetradecanoylglycerol ⇌ CMP + Phosphatidylglycerophosphate  (cytosol_0)
   Genes: fig|6666666.1000593.peg.4015

236. phosphatidylglycerol phosphate phosphatase (n-C14:0), EC 3.1.3.27
   H2O + Phosphatidylglycerophosphate → Phosphate + H+ + Phosphatidylglycerol  (cytosol_0)
   Genes: fig|6666666.1000593.peg.2202 or fig|6666666.1000593.peg.3160

237. glycerol-3-phosphate acyltransferase (C16:1), EC 2.3.1.15
   2 H+ + Glycerol-3-phosphate + Hexadecenoyl-ACP → ACP + 1-hexadec-9-enoyl-sn-glycerol  (cytosol_0)
   Genes: fig|6666666.1000593.peg.661

238. Lysophospholipase L1 (2-acylglycerophosphotidate, n-C16:1) (periplasm), EC 3.1.1.5
   H2O + 1-hexadec-9-enoyl-sn-glycerol ⇌ 2 H+ + Glycerol-3-phosphate + hexadecenoate  (cytosol_0)
   Genes: fig|6666666.1000593.peg.764

239. glycerol-3-phosphate acyltransferase (C16:0), EC 2.3.1.15
   2 H+ + Glycerol-3-phosphate + Palmitoyl-ACP → ACP + 1-hexadecanoyl-sn-glycerol  (cytosol_0)
   Genes: fig|6666666.1000593.peg.661

240. isotetradecanoyl-CDPdiacylglycerol:sn-glycerol-3-phosphate 3-phosphatidyltransferase, EC 2.7.8.5
   Glycerol-3-phosphate + CDP-1,2-diisotetradecanoylglycerol ⇌ CMP + Diisotetradecanoylphosphatidylglycerophosphate  (cytosol_0)
   Genes: fig|6666666.1000593.peg.4015

241. isotetradecanoyl-Phosphatidylglycerophosphate phosphohydrolase, EC 3.1.3.27
   H2O + Diisotetradecanoylphosphatidylglycerophosphate → Phosphate + H+ + Diisotetradecanoylphosphatidylglycerol  (cytosol_0)
   Genes: fig|6666666.1000593.peg.2202 or fig|6666666.1000593.peg.3160

242. Phosphatidylglycerol synthase (n-C12:0), EC 2.7.8.5
   Glycerol-3-phosphate + CDP-1,2-didodecanoylglycerol ⇌ CMP + Phosphatidylglycerophosphate  (cytosol_0)
   Genes: fig|6666666.1000593.peg.4015

243. phosphatidylglycerol phosphate phosphatase (n-C14:0), EC 3.1.3.27
   H2O + Phosphatidylglycerophosphate → Phosphate + H+ + Phosphatidylglycerol  (cytosol_0)
   Genes: fig|6666666.1000593.peg.2202 or fig|6666666.1000593.peg.3160

244. Phosphatidylglycerol synthase (n-C16:1), EC 2.7.8.5
   Glycerol-3-phosphate + CDP-1,2-dihexadec-9-enoylglycerol ⇌ CMP + Phosphatidylglycerophosphate  (cytosol_0)
   Genes: fig|6666666.1000593.peg.4015

245. phosphatidylglycerol phosphate phosphatase (n-C16:1), EC 3.1.3.27
   H2O + Phosphatidylglycerophosphate → Phosphate + H+ + Phosphatidylglycerol  (cytosol_0)
   Genes: fig|6666666.1000593.peg.2202 or fig|6666666.1000593.peg.3160

246. Lysophospholipase L1 (2-acylglycerophosphoethanolamine, n-C16:1) (periplasm), EC 3.1.1.5
   H2O + 1-Acyl-sn-glycero-3-phosphoethanolamine ⇌ H+ + Glycerophosphoethanolamine + hexadecenoate  (cytosol_0)
   Genes: fig|6666666.1000593.peg.764

247. Lysophospholipase L2 (2-acylglycerophosphoethanolamine, n-C12:0), EC 3.1.1.5
   H2O + 2-Acyl-sn-glycero-3-phosphoethanolamine ⇌ H+ + Glycerophosphoethanolamine + ddca  (cytosol_0)
   Genes: fig|6666666.1000593.peg.764

248. Lysophospholipase L1 (2-acylglycerophosphoethanolamine, n-C18:1) (periplasm), EC 3.1.1.5
   H2O + L-2-Lysophosphatidylethanolamine ⇌ H+ + Glycerophosphoethanolamine + octadecenoate  (cytosol_0)
   Genes: fig|6666666.1000593.peg.764

249. Lysophospholipase L2 (2-acylglycerophosphoethanolamine, n-C16:0), EC 3.1.1.5
   H2O + 2-Acyl-sn-glycero-3-phosphoethanolamine ⇌ H+ + Palmitate + Glycerophosphoethanolamine  (cytosol_0)
   Genes: fig|6666666.1000593.peg.764

250. Lysophospholipase L1 (2-acylglycerophosphoglycerol, n-C16:0) (periplasm), EC 3.1.1.5
   H2O + 1-Acyl-sn-glycero-3-phosphoglycerol ⇌ H+ + Palmitate + Glycerophosphoglycerol  (cytosol_0)
   Genes: fig|6666666.1000593.peg.764

251. Lysophospholipase L2 (2-acylglycerophosphoglycerol, n-C16:0), EC 3.1.1.5
   H2O + 2-Acyl-sn-glycero-3-phosphoglycerol ⇌ H+ + Palmitate + Glycerophosphoglycerol  (cytosol_0)
   Genes: fig|6666666.1000593.peg.764

252. Lysophospholipase L1 (2-acylglycerophosphoethanolamine, n-C16:0) (periplasm), EC 3.1.1.5
   H2O + 1-Acyl-sn-glycero-3-phosphoethanolamine ⇌ H+ + Palmitate + Glycerophosphoethanolamine  (cytosol_0)
   Genes: fig|6666666.1000593.peg.764

253. Lysophospholipase L2 (2-acylglycerophosphoethanolamine, n-C18:1), EC 3.1.1.5
   H2O + 2-Acyl-sn-glycero-3-phosphoethanolamine ⇌ H+ + Glycerophosphoethanolamine + octadecenoate  (cytosol_0)
   Genes: fig|6666666.1000593.peg.764

254. Lysophospholipase L2 (2-acylglycerophosphoethanolamine, n-C14:0), EC 3.1.1.5
   H2O + 2-Acyl-sn-glycero-3-phosphoethanolamine ⇌ H+ + Glycerophosphoethanolamine + Myristic  (cytosol_0)
   Genes: fig|6666666.1000593.peg.764

255. Lysophospholipase L2 (2-acylglycerophosphoethanolamine, n-C18:0), EC 3.1.1.5
   H2O + 2-Acyl-sn-glycero-3-phosphoethanolamine ⇌ H+ + Glycerophosphoethanolamine + ocdca  (cytosol_0)
   Genes: fig|6666666.1000593.peg.764

256. Lysophospholipase L1 (2-acylglycerophosphoethanolamine, n-C14:0) (periplasm), EC 3.1.1.5
   H2O + 1-Acyl-sn-glycero-3-phosphoethanolamine ⇌ H+ + Glycerophosphoethanolamine + Myristic  (cytosol_0)
   Genes: fig|6666666.1000593.peg.764

257. Lysophospholipase L1 (2-acylglycerophosphoethanolamine, n-C12:0) (periplasm), EC 3.1.1.5
   H2O + 1-Acyl-sn-glycero-3-phosphoethanolamine ⇌ H+ + Glycerophosphoethanolamine + ddca  (cytosol_0)
   Genes: fig|6666666.1000593.peg.764

258. Lysophospholipase L1 (2-acylglycerophosphoethanolamine, n-C14:1) (periplasm), EC 3.1.1.5
   H2O + 1-Acyl-sn-glycero-3-phosphoethanolamine ⇌ H+ + Glycerophosphoethanolamine + tetradecenoate  (cytosol_0)
   Genes: fig|6666666.1000593.peg.764

259. Lysophospholipase L2 (2-acylglycerophosphoethanolamine, n-C16:1), EC 3.1.1.5
   H2O + 2-Acyl-sn-glycero-3-phosphoethanolamine ⇌ H+ + Glycerophosphoethanolamine + hexadecenoate  (cytosol_0)
   Genes: fig|6666666.1000593.peg.764

260. Lysophospholipase L1 (2-acylglycerophosphoglycerol, n-C16:1) (periplasm), EC 3.1.1.5
   H2O + 1-Acyl-sn-glycero-3-phosphoglycerol ⇌ H+ + Glycerophosphoglycerol + hexadecenoate  (cytosol_0)
   Genes: fig|6666666.1000593.peg.764

261. Glycerophosphodiester phosphodiesterase (Glycerophosphoglycerol), EC 3.1.4.46
   H2O + Glycerophosphoglycerol → H+ + Glycerol-3-phosphate + Glycerol  (cytosol_0)
   Genes: fig|6666666.1000593.peg.1353

262. Lysophospholipase L2 (2-acylglycerophosphoglycerol, n-C12:0), EC 3.1.1.5
   H2O + 2-Acyl-sn-glycero-3-phosphoglycerol ⇌ H+ + ddca + Glycerophosphoglycerol  (cytosol_0)
   Genes: fig|6666666.1000593.peg.764

263. Lysophospholipase L1 (2-acylglycerophosphoglycerol, n-C12:0) (periplasm), EC 3.1.1.5
   H2O + 1-Acyl-sn-glycero-3-phosphoglycerol ⇌ H+ + ddca + Glycerophosphoglycerol  (cytosol_0)
   Genes: fig|6666666.1000593.peg.764

264. Lysophospholipase L1 (2-acylglycerophosphoglycerol, n-C18:0) (periplasm), EC 3.1.1.5
   H2O + 1-Acyl-sn-glycero-3-phosphoglycerol ⇌ H+ + ocdca + Glycerophosphoglycerol  (cytosol_0)
   Genes: fig|6666666.1000593.peg.764

265. Lysophospholipase L2 (2-acylglycerophosphoglycerol, n-C18:0), EC 3.1.1.5
   H2O + 2-Acyl-sn-glycero-3-phosphoglycerol ⇌ H+ + ocdca + Glycerophosphoglycerol  (cytosol_0)
   Genes: fig|6666666.1000593.peg.764

266. Phospholipase A1 (phosphatidate, n-C18:0) (periplasm), EC 3.1.1.32
   H+ + 2-octadecanoyl-sn-glycerol + ocdca → H2O + 1,2-dioctadecanoyl-sn-glycerol  (cytosol_0)
   Genes: unknown gene

267. CDP-diacylglycerol synthetase (n-C18:0), EC 2.7.7.41
   CTP + 1,2-dioctadecanoyl-sn-glycerol ⇌ PPi + H+ + CDP-1,2-dioctadecanoylglycerol  (cytosol_0)
   Genes: fig|6666666.1000593.peg.102

268. Phosphatidylserine syntase (n-C18:0), EC 2.7.8.8
   L-Serine + CDP-1,2-dioctadecanoylglycerol → CMP + 2 H+ + phosphatidylserine  (cytosol_0)
   Genes: fig|6666666.1000593.peg.4726

269. Phosphatidylserine decarboxylase (n-C18:0), EC 4.1.1.65
   2 H+ + phosphatidylserine ⇌ CO2 + phosphatidylethanolamine  (cytosol_0)
   Genes: fig|6666666.1000593.peg.546

270. CDP-Diacylglycerol pyrophostatase (n-C18:0), EC 3.6.1.26
   H2O + CDP-1,2-dioctadecanoylglycerol → CMP + H+ + 1,2-dioctadecanoyl-sn-glycerol  (cytosol_0)
   Genes: fig|6666666.1000593.peg.1171

271. diacylglycerol kinase (n-C18:0), EC 2.7.1.107
   ATP + 1,2-Diacyl-sn-glycerol ⇌ ADP + 1,2-dioctadecanoyl-sn-glycerol  (cytosol_0)
   Genes: fig|6666666.1000593.peg.660

272. Lysophospholipase L1 (2-acylglycerophosphoglycerol, n-C14:1) (periplasm), EC 3.1.1.5
   H2O + 1-Acyl-sn-glycero-3-phosphoglycerol ⇌ H+ + Glycerophosphoglycerol + tetradecenoate  (cytosol_0)
   Genes: fig|6666666.1000593.peg.764

273. Lysophospholipase L2 (2-acylglycerophosphoglycerol, n-C14:0), EC 3.1.1.5
   H2O + 2-Acyl-sn-glycero-3-phosphoglycerol ⇌ H+ + Glycerophosphoglycerol + Myristic  (cytosol_0)
   Genes: fig|6666666.1000593.peg.764

274. Lysophospholipase L2 (2-acylglycerophosphoglycerol, n-C18:1), EC 3.1.1.5
   H2O + 2-Acyl-sn-glycero-3-phosphoglycerol ⇌ H+ + Glycerophosphoglycerol + octadecenoate  (cytosol_0)
   Genes: fig|6666666.1000593.peg.764

275. Lysophospholipase L1 (2-acylglycerophosphoglycerol, n-C14:0) (periplasm), EC 3.1.1.5
   H2O + 1-Acyl-sn-glycero-3-phosphoglycerol ⇌ H+ + Glycerophosphoglycerol + Myristic  (cytosol_0)
   Genes: fig|6666666.1000593.peg.764

276. Lysophospholipase L1 (2-acylglycerophosphoglycerol, n-C18:1) (periplasm), EC 3.1.1.5
   H2O + 1-Acyl-sn-glycero-3-phosphoglycerol ⇌ H+ + Glycerophosphoglycerol + octadecenoate  (cytosol_0)
   Genes: fig|6666666.1000593.peg.764

277. Lysophospholipase L2 (2-acylglycerophosphoglycerol, n-C16:1), EC 3.1.1.5
   H2O + 2-Acyl-sn-glycero-3-phosphoglycerol ⇌ H+ + Glycerophosphoglycerol + hexadecenoate  (cytosol_0)
   Genes: fig|6666666.1000593.peg.764

278. fatty-acid--CoA ligase (hexadecenoate), peroxisomal
   ATP + CoA + hexadecenoate → PPi + AMP + Hexadecenoyl-CoA  (cytosol_0)
   Genes: fig|6666666.1000593.peg.3873

279. fatty-acid--CoA ligase (octadecenoate)
   ATP + CoA + octadecenoate → PPi + AMP + Octadecenoyl-CoA  (cytosol_0)
   Genes: fig|6666666.1000593.peg.3873

280. citrate hydroxymutase, EC 4.2.1.3
   Citrate ⇌ Isocitrate  (cytosol_0)
   Genes: fig|6666666.1000593.peg.158 and fig|6666666.1000593.peg.158 and unknown genes and fig|6666666.1000593.peg.3148

281. DNA replication
   → DNA  (cytosol_0)
   Genes: unknown genes and fig|6666666.1000593.peg.93 and fig|6666666.1000593.peg.4363 and unknown gene and fig|6666666.1000593.peg.2287 and unknown gene and fig|6666666.1000593.peg.3144 and unknown genes and fig|6666666.1000593.peg.1036 and fig|6666666.1000593.peg.875 and fig|6666666.1000593.peg.1035 and fig|6666666.1000593.peg.1038 and fig|6666666.1000593.peg.774 and unknown gene and fig|6666666.1000593.peg.2929 and fig|6666666.1000593.peg.2407 and unknown gene and fig|6666666.1000593.peg.642

282. ATP:guanidinoethyyl-methyl-phosphate phosphotransferase, EC 2.7.3.7
   ATP + Guanidinoethyl methyl ⇌ ADP + H+ + N'-Phosphoguanidinoethyl methyl  (cytosol_0)
   Genes: fig|6666666.1000593.peg.4618

283. Sulfate adenyltransferase
   H2O + ATP + GTP + Sulfate ⇌ Phosphate + PPi + GDP + H+ + APS  (cytosol_0)
   Genes: fig|6666666.1000593.peg.1981 and fig|6666666.1000593.peg.1982

284. AMP sulfite thioredoxin disulfide oxidoreductaseadenosine 5 phosphosulfate forming, EC 1.8.4.10
   APS + trdrd → AMP + H+ + Sulfite + trdox  (cytosol_0)
   Genes: unknown gene and fig|6666666.1000593.peg.1976

285. O-Succinylbenzoyl-CoA 1,4-dihydroxy-2-naphthoate-lyase, EC 4.1.3.36
   Succinylbenzoyl-CoA → CoA + 1-4-Dihydroxy-2-naphthoate  (cytosol_0)
   Genes: fig|6666666.1000593.peg.4379

286. ATP:D-ribose-5-phosphate 1-phosphotransferase, EC 2.7.1.18
   ATP + H+ + ribose-5-phosphate ⇌ ADP + Ribose  (cytosol_0)
   Genes: fig|6666666.1000593.peg.3683

287. N-Acyl-D-glucosamine 2-epimerase, EC 5.1.3.8
   N-Acyl-D-glucosamine ⇌ N-Acyl-D-mannosamine  (cytosol_0)
   Genes: fig|6666666.1000593.peg.3790

288. succinate dehyrdogenase
   FADH2 + Ubiquinone-8 → FAD + H+ + Ubiquinol-8  (cytosol_0)
   Genes: (fig|6666666.1000593.peg.2462 and fig|6666666.1000593.peg.2461) or fig|6666666.1000593.peg.2459 or fig|6666666.1000593.peg.2460

289. rxn03463, EC 2.4.99.8
   CMP-N-acetylneuraminate + GT1a ⇌ CMP + H+ + GQ1  (cytosol_0)
   Genes: fig|6666666.1000593.peg.2205

290. Acylneuraminyl hydrolase, EC 3.2.1.18
   Neu5Ac + GT1b ⇌ H2O + GQ1  (cytosol_0)
   Genes: fig|6666666.1000593.peg.3138 or fig|6666666.1000593.peg.1898 or fig|6666666.1000593.peg.1091

291. Lactose galactohydrolase, EC 3.2.1.108, 3.2.1.23
   H2O + LACT ⇌ D-Glucose + Galactose  (cytosol_0)
   Genes: fig|6666666.1000593.peg.3817 or fig|6666666.1000593.peg.489 or fig|6666666.1000593.peg.2267 or fig|6666666.1000593.peg.489 or fig|6666666.1000593.peg.2267 or fig|6666666.1000593.peg.3817

292. D-Glucose-1-phosphate:D-glucose-1-phosphate 6-phosphotransferase, EC 2.7.1.41
   2 H+ + 2 Glucose-1-phosphate ⇌ D-Glucose + D-glucose-1,6-biphosphate  (cytosol_0)
   Genes: fig|6666666.1000593.peg.1294

293. D glucose aldose ketose isomerase, EC 5.3.1.5
   D-Glucose ⇌ D-Fructose  (cytosol_0)
   Genes: fig|6666666.1000593.peg.1855 or fig|6666666.1000593.peg.1249 or fig|6666666.1000593.peg.677

294. ATP:D-fructose 6-phosphotransferase, EC 2.7.1.1, 2.7.1.4
   ATP + D-Fructose ⇌ ADP + H+ + D-fructose-6-phosphate  (cytosol_0)
   Genes: fig|6666666.1000593.peg.866 or fig|6666666.1000593.peg.213

295. ADP:D-fructose-6-phosphate 1-phosphotransferase, EC 2.7.1.146
   ADP + D-fructose-6-phosphate ⇌ AMP + 2 H+ + D-fructose-1,6-bisphosphate  (cytosol_0)
   Genes: fig|6666666.1000593.peg.985

296. D-Mannitol-1-phosphate:NAD+ 5-oxidoreductase, EC 1.1.1.17
   NAD + D-mannitol-1-phosphate ⇌ NADH + H+ + D-fructose-6-phosphate  (cytosol_0)
   Genes: fig|6666666.1000593.peg.2507 or fig|6666666.1000593.peg.2507

297. D mannose 6 phosphate aldose ketose isomerase, EC 5.3.1.8
   D-mannose-6-phosphate ⇌ D-fructose-6-phosphate  (cytosol_0)
   Genes: fig|6666666.1000593.peg.1862 or fig|6666666.1000593.peg.3340

298. D glucose 6 phosphate aldose ketose isomerase, EC 5.3.1.9
   D-glucose-6-phosphate ⇌ D-fructose-6-phosphate  (cytosol_0)
   Genes: fig|6666666.1000593.peg.677

299. beta D fructose 2 6 bisphosphate 2 phosphohydrolase, EC 3.1.3.46
   H2O + D-Fructose ⇌ Phosphate + 2 H+ + D-fructose-6-phosphate  (cytosol_0)
   Genes: fig|6666666.1000593.peg.2296 or fig|6666666.1000593.peg.1330 or fig|6666666.1000593.peg.857

300. beta-glucosidase (methyl-alpha-D-glucoside), EC 3.2.1.21
   H2O + alpha-Methyl-D-glucoside ⇌ D-Glucose + Methanol  (cytosol_0)
   Genes: fig|6666666.1000593.peg.1091 or fig|6666666.1000593.peg.3138 or fig|6666666.1000593.peg.1898

301. beta-glucosidase, EC 3.2.1.21
   H2O + beta-Methylglucoside ⇌ D-Glucose + Methanol  (cytosol_0)
   Genes: fig|6666666.1000593.peg.1898 or fig|6666666.1000593.peg.3138 or fig|6666666.1000593.peg.1091

302. Amylomaltase (maltohexaose), EC 2.4.1.25
   Maltose + Maltohexaose ⇌ D-Glucose + Maltoheptaose  (cytosol_0)
   Genes: fig|6666666.1000593.peg.1376

303. Maltodextrin phosphorylase (maltoheptaose)
   Phosphate + Maltoheptaose ⇌ Glucose-1-phosphate + Maltohexaose  (cytosol_0)
   Genes: fig|6666666.1000593.peg.1375

304. Maltodextrin phosphorylase (maltopentaose)
   Phosphate + Maltopentaose ⇌ Glucose-1-phosphate + Maltotetraose  (cytosol_0)
   Genes: fig|6666666.1000593.peg.1375

305. 1 4 alpha glucan branching enzyme
   Phosphate + Glycogen ⇌ Glucose-1-phosphate + glycogen(n-1)  (cytosol_0)
   Genes: fig|6666666.1000593.peg.1375 or fig|6666666.1000593.peg.1369

306. Maltodextrin phosphorylase (maltohexaose)
   Phosphate + Maltohexaose ⇌ Glucose-1-phosphate + Maltopentaose  (cytosol_0)
   Genes: fig|6666666.1000593.peg.1375

307. glycogen synthase (ADPGlc), EC 2.4.1.21
   ADPglucose + glycogen(n-1) ⇌ ADP + Glycogen  (cytosol_0)
   Genes: fig|6666666.1000593.peg.1368

308. Gal beta1 3GalNAc beta1 4Gal beta1 4Glc beta1 1Cer galactohydrolase, EC 3.2.1.23
   H2O + GA1 ⇌ Galactose + GA2  (cytosol_0)
   Genes: fig|6666666.1000593.peg.3817 or fig|6666666.1000593.peg.2267 or fig|6666666.1000593.peg.489

309. rxn06752, EC 3.2.1.18
   H2O + GM2 ⇌ Neu5Ac + GA2  (cytosol_0)
   Genes: fig|6666666.1000593.peg.1898 or fig|6666666.1000593.peg.3138 or fig|6666666.1000593.peg.1091

310. rxn06394, EC 3.2.1.18
   Neu5Ac + LacCer ⇌ H2O + GM3  (cytosol_0)
   Genes: fig|6666666.1000593.peg.1898 or fig|6666666.1000593.peg.3138 or fig|6666666.1000593.peg.1091

311. rxn03467, EC 3.2.1.18
   H2O + GT1b ⇌ Neu5Ac + GD1b  (cytosol_0)
   Genes: fig|6666666.1000593.peg.3138 or fig|6666666.1000593.peg.1091 or fig|6666666.1000593.peg.1898

312. rxn06760, EC 3.2.1.18
   Neu5Ac + GM1 ⇌ H2O + GD1a  (cytosol_0)
   Genes: fig|6666666.1000593.peg.1898 or fig|6666666.1000593.peg.3138 or fig|6666666.1000593.peg.1091

313. rxn03185, EC 2.4.99.8
   CMP-N-acetylneuraminate + GD1a ⇌ CMP + H+ + GT1b  (cytosol_0)
   Genes: fig|6666666.1000593.peg.2205

314. rxn06759, EC 2.4.99.8
   CMP-N-acetylneuraminate + GM1 ⇌ CMP + H+ + GD1b  (cytosol_0)
   Genes: fig|6666666.1000593.peg.2205

315. ATP:nucleoside-phosphate phosphotransferase, EC 2.7.4.4
   ATP + Nucleoside phosphate ⇌ ADP + NDP  (cytosol_0)
   Genes: fig|6666666.1000593.peg.1182

316. Methyltransferase, EC 2.1.1.-
   S-Adenosyl-L-methionine + Tetrahydropteroyltri-L-glutamate → S-Adenosyl-homocysteine + H+ + 5-Methyltetrahydropteroyltri-L-glutamate  (cytosol_0)
   Genes: fig|6666666.1000593.peg.761 or fig|6666666.1000593.peg.4421

317. diacylglycerol kinase (n-C14:1), EC 2.7.1.107
   ATP + 1,2-Diacyl-sn-glycerol ⇌ ADP + 1,2-ditetradec-7-enoyl-sn-glycerol  (cytosol_0)
   Genes: fig|6666666.1000593.peg.660

318. CDP-diacylglycerol synthetase (n-C14:1), EC 2.7.7.41
   CTP + 1,2-ditetradec-7-enoyl-sn-glycerol ⇌ PPi + H+ + CDP-1,2-ditetradec-7-enoylglycerol  (cytosol_0)
   Genes: fig|6666666.1000593.peg.102

319. CDP-Diacylglycerol pyrophostatase (n-C14:1), EC 3.6.1.26
   H2O + CDP-1,2-ditetradec-7-enoylglycerol → CMP + H+ + 1,2-ditetradec-7-enoyl-sn-glycerol  (cytosol_0)
   Genes: fig|6666666.1000593.peg.1171

320. Phosphatidylserine syntase (n-C14:1), EC 2.7.8.8
   L-Serine + CDP-1,2-ditetradec-7-enoylglycerol → CMP + 2 H+ + phosphatidylserine  (cytosol_0)
   Genes: fig|6666666.1000593.peg.4726

321. Phosphatidylserine decarboxylase (n-C14:1), EC 4.1.1.65
   2 H+ + phosphatidylserine ⇌ CO2 + phosphatidylethanolamine  (cytosol_0)
   Genes: fig|6666666.1000593.peg.546